One subsystem of bin_151 (msysbio/microbetag), a genome-scale metabolic model of an organism or community that the file does not name: 4 reactions and 1 gene.
The model file names no subsystems; reactions are grouped by the subsystem or pathway that their identifiers have in BiGG, VMH, KEGG or MetaCyc, so a group may be only a fragment of its pathway.

1. Succinyl:benzoate CoA transferase
   Benzoate + 4 H+ + Succinyl-CoA <=> Benzoyl-CoA + Succinate  (cytosol)
   Genes: c_000000353916_1928_3021__
   MetaNetX MNXR104614

2. Succinyl:4-hydroxybenzoate CoA transferase
   4-Hydroxybenzoate + Succinyl-CoA <=> 4 hydroxybenoyl CoA + Succinate  (cytosol)
   Genes: c_000000353916_1928_3021__
   MetaNetX MNXR104615

3. 4-hydroxybenzaldehyde dehydrogenase, EC 1.2.1.28, 1.2.1.64
   4-Hydroxybenzaldehyde + H2O + NAD+ <=> 4-Hydroxybenzoate + 2 H+ + NADH  (cytosol)
   Rhea 20305, 20306; KEGG R01293; MetaNetX MNXR105209

4. 4-hydroxybenzoate--coenzyme A ligase, EC 6.2.1.27
   4-Hydroxybenzoate + ATP + CoA => 4 hydroxybenoyl CoA + AMP + Diphosphate  (cytosol)
   Rhea 23116, 23117; KEGG R01300; MetaNetX MNXR96224

Subsystem: Aromatic Compound degradation